AUG25_reduced_model_CF_ZeLa_P4_Bio147 (LewisLabUCSD/iCHO3K): GLYCEROLIPID METABOLISM
Organism: an organism or community that the file does not name
9 reactions and 20 genes.

1. 1-acylglycerol-3-phosphate O-acyltransferase 1 (AGPAT1)
   rtotal2coa c + lysophosphatidic acid => CoA + phosphatidate(2-)  (cytosol)
   Genes: Agpat1 or Agpat2 or Agpat3 or Agpat4 or Agpat5 or Gpat4

2. phosphatidic acid phosphatase (PPAP)
   h2o + phosphatidate(2-) => phosphate + Diacylglycerol  (cytosol)
   Genes: Plpp3 or Plpp1 or Plpp2 or Plpp5

3. diacylglycerol acyltransferase (DGAT)
   Diacylglycerol + rtotal3coa c => CoA + triglyceride  (cytosol)
   Genes: Dgat2 or Dgat1

4. Triacylglycerol Lipase (LPS)
   h2o + triglyceride => H+ + Diacylglycerol + r total 3 position  (cytosol)
   Genes: Lpl or Pnpla3 or Pnpla2

5. lipase (LPS2)
   h2o + Diacylglycerol => H+ + monoacylglycerol 2 + rtotal c  (cytosol)
   Genes: Lipe

6. Acylglycerol Lipase (LPS3)
   h2o + monoacylglycerol 2 => H+ + glycerol + r total 2 position  (cytosol)
   Genes: Lipe

7. Glyceraldehyde oxidoreductase (NADP) (r0245)
   NADP+ + glycerol <=> H+ + NADPH + d-glyceraldehyde  (cytosol)
   Genes: Akr1a1 or Akr1b1 or Akr1b8

8. dihydroxyacetone phosphate acyltransferase (DHAPA)
   dihydroxyacetone phosphate + rtotalcoa c => CoA + Dihydroxyacetone phosphate acyl ester  (cytosol)
   Genes: Gnpat

9. Triacylglycerol Lipase, extracellular (LPSe)
   h2o + triglyceride => H+ + Diacylglycerol + r total 3 position  (extracellular space)
   Genes: Lpl or Lipe

Genes: Akr1a1, Akr1b1, Akr1b8, Agpat1, Agpat2, Agpat3, Agpat4, Agpat5, Gpat4, Dgat2, Dgat1, Gnpat, Lpl, Pnpla3, Pnpla2, Lipe, Plpp3, Plpp1, Plpp2, Plpp5